YT_bin_22_pep (JianfengLiu1/Biohydrogen_GEMs_iMeta): Fructose and mannose metabolism
Organism: an organism or community that the file does not name
6 reactions and 7 genes.
The model file names no subsystems; reactions are grouped by the subsystem or pathway that their identifiers have in BiGG, VMH, KEGG or MetaCyc, so a group may be only a fragment of its pathway.

1. CD6P
   CTP + D-Fructose 6-phosphate -> CDP + D-Fructose 1,6-bisphosphate + H+  (cytosol)
   Genes: YT_bin_22_GM000465

2. D Fructose 1 phosphate D glyceraldehyde 3 phosphate lyase, EC 4.1.2.13
   D-Fructose 1-phosphate <-> Dihydroxyacetone phosphate + D-Glyceraldehyde  (cytosol)
   Genes: YT_bin_22_GM000182 or YT_bin_22_GM001683

3. ID6P
   D-Fructose 6-phosphate + ITP -> D-Fructose 1,6-bisphosphate + H+ + IDP  (cytosol)
   Genes: YT_bin_22_GM000465

4. Mannose 1 phosphate guanylyltransferase, EC 2.7.7.13
   GTP + H+ + D-Mannose 1-phosphate -> GDP-D-mannose + Diphosphate  (cytosol)
   Genes: YT_bin_22_GM002272 or YT_bin_22_GM003128 or YT_bin_22_GM003807

5. D sorbitol dehydrogenase  D fructose producing, EC 1.1.1.14, 1.1.1.15
   NAD+ + D-Sorbitol -> D-Fructose + H+ + NADH  (cytosol)
   Genes: YT_bin_22_GM000550

6. UTP:D-fructose-6-phosphate 1-phosphotransferase EC:2.7.1.11
   D-Fructose 6-phosphate + UTP -> D-Fructose 1,6-bisphosphate + H+ + UDP  (cytosol)
   Genes: YT_bin_22_GM000465

Genes: YT_bin_22_GM000465, YT_bin_22_GM000182, YT_bin_22_GM001683, YT_bin_22_GM002272, YT_bin_22_GM003128, YT_bin_22_GM003807, YT_bin_22_GM000550